One subsystem of SalbSEED (Salb-GEM), a genome-scale metabolic model of Streptomyces albus J1074: 16 reactions and 2 genes.
The model file names no subsystems; reactions are grouped by the subsystem or pathway that their identifiers have in BiGG, VMH, KEGG or MetaCyc, so a group may be only a fragment of its pathway.

- CTP + KDO -> PPi + H+ + CMP-KDO in the cytosol_0. CTP:3-deoxy-D-manno-octulosonate cytidylyltransferase (EC 2.7.7.38), encoded by XNR_1196 or XNR_1308.
- CMP-KDO + Lipid IV(A) -> KDO-lipid IV(A) + H+ + CMP in the cytosol_0. CMP 3 deoxy D manno oct 2 ulosonate lipid IVA 3 deoxy D manno oct 2 ulosonate transferase c (EC 2.4.99.12), encoded by unknown gene.
- CMP-KDO + KDO-lipid IV(A) -> kdo2-lipid iva + CMP + H+ in the cytosol_0. CMP 3 deoxy D manno oct 2 ulosonate KDO lipid IVA 3 deoxy D manno oct 2 ulosonate transferase c (EC 2.4.99.13), encoded by unknown gene.
- kdo2-lipid iva + Dodecanoyl-ACP -> ACP + Lauroyl-KDO2-lipid IV(A) in the cytosol_0. Endotoxin Synthesis (lauroyl transferase) (EC 2.3.1.-, 2.3.1.241), encoded by unknown gene.
- Lauroyl-KDO2-lipid IV(A) + Myristoyl-ACP -> kdo2-lipid a + ACP in the cytosol_0. Endotoxin Synthesis (myristoyl transferase) (EC 2.3.1.-), encoded by unknown gene.
- HMA + UDP-N-acetylglucosamine + H+ -> UDP-3-O-(beta-hydroxymyristoyl)-N-acetylglucosamine + ACP in the cytosol_0. 3 Hydroxytetradecanoly acyl carrier protein UDP N acetyl glucosamine 3 O 3 hydroxytetradecanoyltransferase c (EC 2.3.1.129), encoded by unknown gene.
- UDP-3-O-(beta-hydroxymyristoyl)-N-acetylglucosamine + H2O -> Acetate + UDP-3-O-(beta-hydroxymyristoyl)-D-glucosamine in the cytosol_0. UDP 3 O 3R 3 hydroxymyristoyl N acetylglucosamine amidohydrolase c (EC 3.5.1.108), encoded by unknown gene.
- UDP-3-O-(beta-hydroxymyristoyl)-D-glucosamine + HMA -> UDP-2,3-bis(3-hydroxytetradecanoyl)glucosamine + ACP in the cytosol_0. 3R 3 hydroxymyristoyl acyl carrier protein UDP 3 O 3R 3 hydroxymyristoyl alpha D glucosamine N acetyltransferase c (EC 2.3.1.191), encoded by unknown gene.
- H2O + UDP-2,3-bis(3-hydroxytetradecanoyl)glucosamine -> 2 H+ + UMP + Lipid X in the cytosol_0. UDP 2 3 bis3R 3 hydroxymyristoyl alpha D glucosamine 2 3 bis3R 3 hydroxymyristoyl beta D glucosaminyl 1 phosphate phosphohydrolase c (EC 3.6.1.54), encoded by unknown gene.
- Lipid X + UDP-2,3-bis(3-hydroxytetradecanoyl)glucosamine -> UDP + Lipid A disaccharide in the cytosol_0. UDP 2 3 bis3 hydroxytetradecanoylglucosamine 2 3 bis 3 hydroxytetradecanoyl alpha D glucosaminyl 1 phosphate 2 3 bis3 hydroxytetradecanoyl glucosaminyltransferase c (EC 2.4.1.182), encoded by unknown gene.
- Lipid A disaccharide + ATP -> Lipid IV(A) + H+ + ADP in the cytosol_0. ATP 2 3 2 3 tetrakis3 hydroxytetradecanoyl D glucosaminyl beta D 1 6 glucosaminyl alpha phosphate 4 O phosphotransferase c (EC 2.7.1.130), encoded by unknown gene.
- Sedoheptulose7-phosphate -> D-Glycero-D-manno-heptose7-phosphate in the cytosol_0. D glycero beta D manno heptose 7 phosphate aldose ketose isomerase c (EC 5.3.1.28), encoded by unknown gene.
- D-Glycero-D-manno-heptose7-phosphate + ATP -> D-Glycero-D-manno-heptose1-7-bisphosphate + ADP + H+ in the cytosol_0. ATP D glycero beta D manno heptose 7 phosphate 1 phosphotransferase c (EC 2.7.1.167), encoded by unknown gene.
- H2O + D-Glycero-D-manno-heptose1-7-bisphosphate -> D-Glycero-D-manno-heptose1-phosphate + Phosphate in the cytosol_0. D glycero beta D manno heptose 1 7 bisphosphate 7 phosphohydrolase c (EC 3.1.3.82), encoded by unknown gene.
- D-Glycero-D-manno-heptose1-phosphate + ATP -> ADP-D-glycero-D-manno-heptose + PPi in the cytosol_0. ATP D glycero beta D manno heptose 1 phosphate adenylyltransferase c (EC 2.7.7.70), encoded by unknown gene.
- ADP-D-glycero-D-manno-heptose -> ADP-L-glycero-D-manno-heptose in the cytosol_0. ADP-D-glycero-D-manno-heptose 6-epimerase (EC 5.1.3.20), encoded by unknown gene.

Subsystem: Lipopolysaccharide biosynthesis